Fatty Acid Degradation in an organism or community that the file does not name
Subsystem of SRR9220488.asm1 (Gibbons-Lab/2021_microbiome_course_data), a genome-scale metabolic model of an organism or community that the file does not name. It holds 7 reactions and 13 genes.
The model file names no subsystems; reactions are grouped by the subsystem or pathway that their identifiers have in BiGG, VMH, KEGG or MetaCyc, so a group may be only a fragment of its pathway.

1. Acyl-CoA dehydrogenase (butanoyl-CoA), EC 1.3.1.44, 1.3.1.9, 1.3.99.2
   Crotonoyl-CoA + H+ + Nicotinamide adenine dinucleotide - reduced → Butanoyl-CoA + Nicotinamide adenine dinucleotide  (cytosol)
   Genes: k141_120_97

2. Acyl-CoA dehydrogenase (hexanoyl-CoA), EC 1.3.1.44
   H+ + Trans-Hex-2-enoyl-CoA + Nicotinamide adenine dinucleotide - reduced ⇌ Hexanoyl-CoA (n-C6:0CoA) + Nicotinamide adenine dinucleotide  (cytosol)
   Genes: k141_120_97 or k141_241_118

3. Acyl-CoA dehydrogenase (octanoyl-CoA), EC 1.3.99.3
   Nicotinamide adenine dinucleotide + Octanoyl-CoA (n-C8:0CoA) ⇌ H+ + Nicotinamide adenine dinucleotide - reduced + Trans-Oct-2-enoyl-CoA  (cytosol)
   Genes: k141_120_97 or k141_241_118

4. Fatty acid  CoA ligase  tetradecanoate
   ATP + Coenzyme A + Tetradecanoate (n-C14:0) → AMP + Diphosphate + Tetradecanoyl-CoA (n-C14:0CoA)  (cytosol)
   Genes: k141_14_2 or k141_20_1 or k141_355_11 or k141_406_109 or k141_48_12 or k141_526_10 or k141_554_95 or k141_731_5

5. Acyl-CoA dehydrogenase (tetradecanoyl-CoA), EC 1.3.99.3
   Nicotinamide adenine dinucleotide + Tetradecanoyl-CoA (n-C14:0CoA) ⇌ H+ + Nicotinamide adenine dinucleotide - reduced + Trans-Tetradec-2-enoyl-CoA  (cytosol)
   Genes: k141_120_97 or k141_241_118

6. 3 hydroxyacyl CoA dehydratase  3 hydroxybutanoyl CoA
   (S)-3-Hydroxybutanoyl-CoA ⇌ (R)-3-Hydroxybutyryl-CoA  (cytosol)
   Genes: k141_322_82 or k141_406_88

7. R hydroxy acyl CoA thioesterase  C40
   (R)-3-Hydroxybutyryl-CoA + H2O → (R)-3-Hydroxybutanoate + Coenzyme A + H+  (cytosol)
   Genes: k141_573_65